A KEGG organism pathway
Organism: Cyclobacterium amurskyense (Prokaryotes > Bacteria > Bacteroidota > Cyclobacterium)
The steps and any description are KEGG's general ones. This genome's genes are matched to them by orthology.
Only part of this genome's gene assignments is listed here.

Reaction sequence 1:
1) Oxaloacetate + Acetyl-CoA => Citrate. Citrate + CoA <=> Acetyl-CoA + H2O + Oxaloacetate (R00351, EC 2.3.3.1). Catalysed by citrate synthase: CA2015_4533.
2) Citrate => Isocitrate. Citrate <=> cis-Aconitate + H2O (R01325, EC 4.2.1.3). Catalysed by aconitate hydratase: CA2015_0100, CA2015_0238. Then: Isocitrate <=> cis-Aconitate + H2O (R01900, EC 4.2.1.3). Catalysed by aconitate hydratase: CA2015_0100, CA2015_0238. Alternatively: Citrate <=> Isocitrate (R01324, EC 4.2.1.3). Catalysed by aconitate hydratase: CA2015_0100, CA2015_0238.
3) Isocitrate => 2-Oxoglutarate. Isocitrate + NADP+ <=> Oxalosuccinate + NADPH + H+ (R01899, EC 1.1.1.42). Catalysed by isocitrate dehydrogenase: CA2015_0371, CA2015_1794. Then: Oxalosuccinate <=> 2-Oxoglutarate + CO2 (R00268, EC 1.1.1.42). Catalysed by isocitrate dehydrogenase: CA2015_0371, CA2015_1794. Alternatively: Isocitrate + NADP+ <=> 2-Oxoglutarate + CO2 + NADPH + H+ (R00267, EC 1.1.1.42). Catalysed by isocitrate dehydrogenase: CA2015_0371, CA2015_1794.

Reaction sequence 2 (genes listed for only part of it):
1) L-Glutamate => N-Acetyl-L-glutamate. Reaction R00259.
2) N-Acetyl-L-glutamate => N-Acetyl-L-glutamate 5-phosphate. ATP + N-Acetyl-L-glutamate <=> ADP + N-Acetyl-L-glutamate 5-phosphate (R02649, EC 2.7.2.8). Catalysed by acetylglutamate kinase: CA2015_4618.
3) N-Acetyl-L-glutamate 5-phosphate => N-Acetyl-L-glutamate 5-semialdehyde. Reaction R03443.
4) N-Acetyl-L-glutamate 5-semialdehyde => N-Acetylornithine. N-Acetylornithine + 2-Oxoglutarate <=> N-Acetyl-L-glutamate 5-semialdehyde + L-Glutamate (R02283, EC 2.6.1.11). Catalysed by acetylornithine/N-succinyldiaminopimelate aminotransferase: CA2015_3862.
5) N-Acetylornithine => L-Ornithine. N-Acetylornithine + H2O <=> Acetate + L-Ornithine (R00669, EC 3.5.1.16). Catalysed by acetylornithine deacetylase: CA2015_4619.

Reaction sequence 3 (genes listed for only part of it):
1) 3-Methyl-2-oxobutanoic acid + Acetyl-CoA => alpha-Isopropylmalate. alpha-Isopropylmalate + CoA <=> Acetyl-CoA + 3-Methyl-2-oxobutanoic acid + H2O (R01213, EC 2.3.3.13). Catalysed by 2-isopropylmalate synthase: CA2015_0909, CA2015_2311.
2) alpha-Isopropylmalate => (2R,3S)-3-Isopropylmalate. alpha-Isopropylmalate <=> 2-Isopropylmaleate + H2O (R03968, EC 4.2.1.33). Catalysed by 3-isopropylmalate/(R)-2-methylmalate dehydratase small subunit: CA2015_2313. Then: (2R,3S)-3-Isopropylmalate <=> 2-Isopropylmaleate + H2O (R04001, EC 4.2.1.33). Catalysed by 3-isopropylmalate/(R)-2-methylmalate dehydratase small subunit: CA2015_2313.
3) (2R,3S)-3-Isopropylmalate => 4-Methyl-2-oxopentanoate. Reaction R04426 then R01652.

Reaction sequence 4 (genes listed for only part of it):
1) Pyruvate => (R)-2-Methylmalate. Reaction R07399.
2) (R)-2-Methylmalate => 2-Methylmaleate. (R)-2-Methylmalate <=> 2-Methylmaleate + H2O (R03896, EC 4.2.1.35). Catalysed by 3-isopropylmalate/(R)-2-methylmalate dehydratase small subunit: CA2015_2313.
3) 2-Methylmaleate => D-erythro-3-Methylmalate. 2-Methylmaleate + H2O <=> D-erythro-3-Methylmalate (R03898, EC 4.2.1.35). Catalysed by 3-isopropylmalate/(R)-2-methylmalate dehydratase small subunit: CA2015_2313.
4) D-erythro-3-Methylmalate => 2-Oxobutanoate. Reaction R00994.

Further reactions:
- (R)-2,3-Dihydroxy-3-methylbutanoate => 3-Methyl-2-oxobutanoic acid. (R)-2,3-Dihydroxy-3-methylbutanoate <=> 3-Methyl-2-oxobutanoic acid + H2O (R04441, EC 4.2.1.9). Catalysed by dihydroxy-acid dehydratase: CA2015_2307.
- 3-Methyl-2-oxobutanoic acid <=> L-Valine. L-Valine + 2-Oxoglutarate <=> 3-Methyl-2-oxobutanoic acid + L-Glutamate (R01214, EC 2.6.1.42). Catalysed by branched-chain amino acid aminotransferase: CA2015_0258.
- (R)-2,3-Dihydroxy-3-methylpentanoate => (S)-3-Methyl-2-oxopentanoic acid. (R)-2,3-Dihydroxy-3-methylpentanoate <=> (S)-3-Methyl-2-oxopentanoic acid + H2O (R05070, EC 4.2.1.9). Catalysed by dihydroxy-acid dehydratase: CA2015_2307.
- (S)-3-Methyl-2-oxopentanoic acid <=> L-Isoleucine. L-Isoleucine + 2-Oxoglutarate <=> (S)-3-Methyl-2-oxopentanoic acid + L-Glutamate (R02199, EC 2.6.1.42). Catalysed by branched-chain amino acid aminotransferase: CA2015_0258.
- 2-Oxoglutarate <=> L-Glutamate. L-Alanine + 2-Oxoglutarate <=> Pyruvate + L-Glutamate (R00258, EC 2.6.1.2). Catalysed by alanine-synthesizing transaminase: CA2015_0704.
- Links 2-Oxoglutarate + L-Phenylalanine and L-Glutamate + Phenylpyruvate. L-Phenylalanine + 2-Oxoglutarate <=> Phenylpyruvate + L-Glutamate (R00694, EC 2.6.1.1). Catalysed by aspartate aminotransferase: CA2015_2096.
- Links 2-Oxoglutarate + L-Tyrosine and L-Glutamate + 3-(4-Hydroxyphenyl)pyruvate. L-Tyrosine + 2-Oxoglutarate <=> 3-(4-Hydroxyphenyl)pyruvate + L-Glutamate (R00734, EC 2.6.1.1). Catalysed by aspartate aminotransferase: CA2015_2096.
- 2-Oxoglutarate => Succinyl-CoA. 2 Reduced ferredoxin + Succinyl-CoA + CO2 + 2 H+ <=> 2 Oxidized ferredoxin + 2-Oxoglutarate + CoA (R01197, EC 1.2.7.11, 1.2.7.3). Catalysed by 2-oxoglutarate/2-oxoacid ferredoxin oxidoreductase subunit alpha: CA2015_0080; 2-oxoglutarate/2-oxoacid ferredoxin oxidoreductase subunit beta: CA2015_0081.
- 2-Oxoglutarate => Succinyl-CoA. 2-Oxoglutarate + CoA + NAD+ <=> Succinyl-CoA + CO2 + NADH + H+ (R08549, EC 1.2.1.105). Catalysed by 2-oxoglutarate dehydrogenase E1 component: CA2015_2429; dihydrolipoyl dehydrogenase: CA2015_2427, CA2015_3125; 2-oxoglutarate dehydrogenase E2 component (dihydrolipoamide succinyltransferase): CA2015_2428, CA2015_2965.
- 2-Oxoadipate => Glutaryl-CoA. 2-Oxoadipate + CoA + NAD+ <=> Glutaryl-CoA + CO2 + NADH + H+ (R01933, EC 1.2.1.-). Catalysed by dihydrolipoyl dehydrogenase: CA2015_2427, CA2015_3125; 2-oxoglutarate dehydrogenase E2 component (dihydrolipoamide succinyltransferase): CA2015_2428, CA2015_2965.
- Pyruvate => Acetyl-CoA. Pyruvate + CoA + NAD+ <=> Acetyl-CoA + CO2 + NADH + H+ (R00209, EC 1.2.1.104). Catalysed by pyruvate dehydrogenase E1 component subunit alpha: CA2015_2281; pyruvate dehydrogenase E1 component subunit beta: CA2015_0359; dihydrolipoyl dehydrogenase: CA2015_2427, CA2015_3125; pyruvate dehydrogenase E2 component (dihydrolipoyllysine-residue acetyltransferase): CA2015_0609.
- Pyruvate => Acetyl-CoA. 2 Reduced ferredoxin + Acetyl-CoA + CO2 + 2 H+ <=> 2 Oxidized ferredoxin + Pyruvate + CoA (R01196, EC 1.2.7.11). Catalysed by 2-oxoglutarate/2-oxoacid ferredoxin oxidoreductase subunit alpha: CA2015_0080; 2-oxoglutarate/2-oxoacid ferredoxin oxidoreductase subunit beta: CA2015_0081.
- 3-Methyl-2-oxobutanoic acid => 2-Methylpropanoyl-CoA. 3-Methyl-2-oxobutanoic acid + CoA + NAD+ <=> 2-Methylpropanoyl-CoA + CO2 + NADH + H+ (R01210, EC 1.2.1.25). Catalysed by dihydrolipoyl dehydrogenase: CA2015_2427, CA2015_3125.
- 2-Oxobutanoate <=> (S)-2-Aminobutanoate. (S)-2-Aminobutanoate + 2-Oxoglutarate <=> 2-Oxobutanoate + L-Glutamate (R10991, EC 2.6.1.42). Catalysed by branched-chain amino acid aminotransferase: CA2015_0258.
- (S)-3-Methyl-2-oxopentanoic acid => (S)-2-Methylbutanoyl-CoA. (S)-3-Methyl-2-oxopentanoic acid + CoA + NAD+ <=> (S)-2-Methylbutanoyl-CoA + CO2 + NADH + H+ (R03171, EC 1.2.1.25). Catalysed by dihydrolipoyl dehydrogenase: CA2015_2427, CA2015_3125.
- Oxaloacetate <=> L-Aspartate. L-Aspartate + 2-Oxoglutarate <=> Oxaloacetate + L-Glutamate (R00355, EC 2.6.1.1). Catalysed by aspartate aminotransferase: CA2015_2096.
- alpha-Isopropylmalate => (2R,3S)-3-Isopropylmalate. (2R,3S)-3-Isopropylmalate <=> alpha-Isopropylmalate (R10170, EC 4.2.1.33). Catalysed by 3-isopropylmalate/(R)-2-methylmalate dehydratase small subunit: CA2015_2313.
- 4-Methyl-2-oxopentanoate <=> L-Leucine. L-Leucine + 2-Oxoglutarate <=> 4-Methyl-2-oxopentanoate + L-Glutamate (R01090, EC 2.6.1.42). Catalysed by branched-chain amino acid aminotransferase: CA2015_0258.
- 4-Methyl-2-oxopentanoate => 3-Methylbutanoyl-CoA. 4-Methyl-2-oxopentanoate + CoA + NAD+ <=> 3-Methylbutanoyl-CoA + CO2 + NADH + H+ (R01651, EC 1.2.1.25). Catalysed by dihydrolipoyl dehydrogenase: CA2015_2427, CA2015_3125.
- Links 2-Oxo-5-methylthiopentanoic acid and Homomethionine. 2-Oxo-5-methylthiopentanoic acid + L-Amino acid <=> Homomethionine + 2-Oxo acid (R08622, EC 2.6.1.-). Catalysed by branched-chain amino acid aminotransferase: CA2015_0258.
- Links 2-Oxo-6-methylthiohexanoic acid and Dihomomethionine. 2-Oxo-6-methylthiohexanoic acid + L-Amino acid <=> Dihomomethionine + 2-Oxo acid (R08626, EC 2.6.1.-). Catalysed by branched-chain amino acid aminotransferase: CA2015_0258.

Name of this pathway: 2-Oxocarboxylic acid metabolism - Cyclobacterium amurskyense
KEGG pathway camu01210
Class: Pathway map

Modules complete in this genome:
- Valine/isoleucine biosynthesis, pyruvate => valine / 2-oxobutanoate => isoleucine (M00019)
- Ornithine biosynthesis, glutamate => ornithine (M00028)
- Citrate cycle, first carbon oxidation, oxaloacetate => 2-oxoglutarate (M00010)
- Citrate cycle, second carbon oxidation, 2-oxoglutarate => oxaloacetate (M00011)
- Isoleucine biosynthesis, pyruvate => 2-oxobutanoate (M00535)
- Leucine biosynthesis, 2-oxoisovalerate => 2-oxoisocaproate (M00432)
- Pyruvate oxidation, pyruvate => acetyl-CoA (M00307)
